AGORA2 Blautia torques ERR1022479: Arginine and proline metabolism
Organism: Blautia torques ERR1022479
15 reactions and 31 genes.

- 5-Deoxyadenosine + H2O => 5-deoxyribose + Adenine in the cytosol. 5-deoxyadenosine nuclosidase, no gene assigned.
- N(2)-acetyl-L-ornithine + 2-Oxoglutarate <=> 2-acetamido-5-oxopentanoate + L-glutamate in the cytosol. acetylornithine transaminase (EC 2.6.1.11), encoded by ERR1022479.contigs.RAST.CDS.1560 or ERR1022479.contigs.RAST.CDS.3208 or ERR1022479.contigs.RAST.CDS.356.
- ATP + L-glutamate => ADP + L-Glutamate 5-phosphate in the cytosol. glutamate 5-kinase (EC 2.7.2.11), encoded by ERR1022479.contigs.RAST.CDS.1594 or ERR1022479.contigs.RAST.CDS.3339.
- L-Glutamate 5-phosphate + H+ + NADPH <=> L-Glutamate 5-semialdehyde + NADP+ + phosphate in the cytosol. Glutamate-5-semialdehyde dehydrogenase, reversible (EC 1.2.1.41), encoded by ERR1022479.contigs.RAST.CDS.4299 or ERR1022479.contigs.RAST.CDS.1597.
- N(2)-acetyl-L-ornithine + L-glutamate <=> N-acetyl-L-glutamate(2-) + Ornithine in the cytosol. ornithine transacetylase (EC 2.3.1.35), encoded by ERR1022479.contigs.RAST.CDS.4390 or ERR1022479.contigs.RAST.CDS.3210.
- N-acetyl-L-glutamate(2-) + ATP => N-acetyl-L-gamma-glutamyl phosphate(3-) + ADP in the cytosol. acetylglutamate kinase (EC 2.7.2.8), encoded by ERR1022479.contigs.RAST.CDS.3209 or ERR1022479.contigs.RAST.CDS.1559.
- S-Adenosyl-L-methionine + H+ => S-Adenosylmethioninamine + CO2 in the cytosol. Adenosylmethionine Decarboxylase (EC 4.1.1.50), no gene assigned.
- L-arginine + H+ => agmatinium(2+) + CO2 in the cytosol. arginine decarboxylase (EC 4.1.1.19), encoded by ERR1022479.contigs.RAST.CDS.4760 or ERR1022479.contigs.RAST.CDS.1756 or ERR1022479.contigs.RAST.CDS.684 or ERR1022479.contigs.RAST.CDS.4786.
- agmatinium(2+) + H2O => N-Carbamoylputrescine + Ammonium in the cytosol. Agmantine deiminase (EC 3.5.3.12), encoded by ERR1022479.contigs.RAST.CDS.4782.
- agmatinium(2+) + H2O => Putrescine + Urea in the cytosol. agmatinase (EC 3.5.3.11), encoded by ERR1022479.contigs.RAST.CDS.1754.
- ATP + CO2 + Ammonium => ADP + Carbamoyl phosphate + 2 H+ in the cytosol. Carbamate kinase, encoded by ERR1022479.contigs.RAST.CDS.2553 or ERR1022479.contigs.RAST.CDS.3580 or ERR1022479.contigs.RAST.CDS.4509.
- 2-Oxoglutarate + erythro-4-hydroxy-L-glutamate(1-) => 4-hydroxy-2-oxoglutarate(2-) + L-glutamate in the cytosol. L-Erythro-4-Hydroxyglutamate:2-Oxoglutarate Aminotransferase (EC 2.6.1.1), encoded by ERR1022479.contigs.RAST.CDS.3094 or ERR1022479.contigs.RAST.CDS.2814 or ERR1022479.contigs.RAST.CDS.1467 or ERR1022479.contigs.RAST.CDS.5247 or ERR1022479.contigs.RAST.CDS.4607.
- 5-Methylthioadenosine + H2O => 5-Methylthio-D-ribose + Adenine in the cytosol. methylthioadenosine nucleosidase (EC 3.2.2.16), encoded by (ERR1022479.contigs.RAST.CDS.5461 or ERR1022479.contigs.RAST.CDS.4573 or ERR1022479.contigs.RAST.CDS.4561 or ERR1022479.contigs.RAST.CDS.3577) and (ERR1022479.contigs.RAST.CDS.5461 or ERR1022479.contigs.RAST.CDS.4573 or ERR1022479.contigs.RAST.CDS.3577 or ERR1022479.contigs.RAST.CDS.4561).
- NADP+ + L-proline <=> 1-Pyrroline-5-carboxylate + 2 H+ + NADPH in the cytosol. L-ProlineNADP+ 5-oxidoreductase (EC 1.5.1.2), encoded by ERR1022479.contigs.RAST.CDS.4392 or ERR1022479.contigs.RAST.CDS.2799.
- NAD+ + L-proline => 1-Pyrroline-5-carboxylate + 2 H+ + NADH in the cytosol. L-ProlineNAD+ 5-Oxidoreductase (EC 1.5.1.2, 1.5.99.8), encoded by ERR1022479.contigs.RAST.CDS.4392 or ERR1022479.contigs.RAST.CDS.2799.